One subsystem of AGORA2 Cutibacterium acnes HL110PA2, a genome-scale metabolic model of Cutibacterium acnes HL110PA2, version 2.01: 10 reactions and 14 genes.

1. Erythrose 4-phosphate dehydrogenase, EC 1.2.1.72
   D-Erythrose 4-phosphate + H2O + NAD+ <=> 4-Phospho-D-erythronate + 2 H+ + NADH  (cytosol)
   Genes: 765078.3.1380.peg

2. Erythronate 4-phosphate (4per) dehydrogenase, EC 1.1.1.290
   4-Phospho-D-erythronate + NAD+ <=> H+ + NADH + 2-Oxo-3-hydroxy-4-phosphobutanoate  (cytosol)
   Genes: 765078.3.1846_4.peg or 765078.3.345_4.peg

3. O-Phospho-4-hydroxy-L-threonine:2-oxoglutarate aminotransferase, EC 2.6.1.52
   L-glutamate + 2-Oxo-3-hydroxy-4-phosphobutanoate <=> 2-Oxoglutarate + O-Phospho-4-hydroxy-L-threonine  (cytosol)
   Genes: 765078.3.1003.peg

4. 4-Hydroxy-L-threonine synthase, EC 4.2.3.1
   H2O + O-Phospho-4-hydroxy-L-threonine => 4-Hydroxy-L-threonine + phosphate  (cytosol)
   Genes: WP_002517967.1 or HMPREF9576_RS02785

5. Pyridoxine biosynthesis glutamine amidotransferase, EC 2.4.2.-
   Glyceraldehyde 3-phosphate + L-glutamine + D-ribulose 5-phosphate(2-) => L-glutamate + 3 H2O + H+ + phosphate + Pyridoxal 5-phosphate  (cytosol)
   Genes: HMPREF9576_RS04215 or HMPREF9576_RS04220

6. Pyridoxamine Kinase, EC 2.7.1.35
   ATP + Pyridoxamine => ADP + H+ + Pyridoxamine 5-phosphate  (cytosol)
   Genes: (WP_002524933.1 or HMPREF9576_RS02925) or (WP_002517688.1 or HMPREF9576_RS02790)

7. Pyridoxamine 5-Phosphate Oxidase, EC 1.4.3.5
   H2O + O2 + Pyridoxamine 5-phosphate => Hydrogen peroxide + Ammonium + Pyridoxal 5-phosphate  (cytosol)
   Genes: WP_002514275.1

8. Pyridoxal Kinase, EC 2.7.1.35
   ATP + Pyridoxal => ADP + H+ + Pyridoxal 5-phosphate  (cytosol)
   Genes: 765078.3.2280_12.peg

9. Pyridoxine Kinase, EC 2.7.1.35
   ATP + Pyridoxine => ADP + H+ + Pyridoxine 5-phosphate  (cytosol)
   Genes: (WP_002524933.1 or HMPREF9576_RS02925) or (HMPREF9576_RS02790 or WP_002517688.1)

10. pyridoxine 5-phosphate oxidase (anaerboic, EC 1.4.3.5
   NAD+ + Pyridoxine 5-phosphate => H+ + NADH + Pyridoxal 5-phosphate  (cytosol)

Subsystem: Vitamin B6 metabolism